Organism: Homo sapiens

Associated metabolites
PA(5-iso PGF2VI/22:5(4Z,7Z,10Z,13Z,16Z)); PA(5-iso PGF2VI/22:5(7Z,10Z,13Z,16Z,19Z)); PA(5-iso PGF2VI/22:6(4Z,7Z,10Z,13Z,16Z,19Z)); PA(5-iso PGF2VI/24:0); PA(5-iso PGF2VI/24:1(15Z)); PA(5-iso PGF2VI/2:0); PA(5-iso PGF2VI/8:0); PA(5-iso PGF2VI/a-13:0); PA(5-iso PGF2VI/a-15:0); PA(5-iso PGF2VI/a-17:0); PA(5-iso PGF2VI/a-21:0); PA(5-iso PGF2VI/a-25:0); PA(5-iso PGF2VI/i-12:0); PA(5-iso PGF2VI/i-13:0); PA(5-iso PGF2VI/i-14:0); PA(5-iso PGF2VI/i-15:0); PA(5-iso PGF2VI/i-16:0); PA(5-iso PGF2VI/i-17:0); PA(5-iso PGF2VI/i-18:0); PA(5-iso PGF2VI/i-19:0); PA(5-iso PGF2VI/i-20:0); PA(5-iso PGF2VI/i-21:0); PA(5-iso PGF2VI/i-22:0); PA(5-iso PGF2VI/i-24:0); PA(5-iso PGF2VI/P-16:0); PA(6 keto-PGF1alpha/10:0); PA(6 keto-PGF1alpha/12:0); PA(6 keto-PGF1alpha/13:0); PA(6 keto-PGF1alpha/14:0); PA(6 keto-PGF1alpha/14:1(9Z)); PA(6 keto-PGF1alpha/15:0); PA(6 keto-PGF1alpha/16:0); PA(6 keto-PGF1alpha/16:1(9Z)); PA(6 keto-PGF1alpha/17:0); PA(6 keto-PGF1alpha/18:0); PA(6 keto-PGF1alpha/18:1(11Z)); PA(6 keto-PGF1alpha/18:1(9Z)); PA(6 keto-PGF1alpha/18:2(9Z,11Z)); PA(6 keto-PGF1alpha/18:2(9Z,12Z)); PA(6 keto-PGF1alpha/18:3(6Z,9Z,12Z)); PA(6 keto-PGF1alpha/18:3(9Z,12Z,15Z)); PA(6 keto-PGF1alpha/18:4(6Z,9Z,12Z,15Z)); PA(6 keto-PGF1alpha/19:0); PA(6 keto-PGF1alpha/19:2(10Z,13Z)); PA(6 keto-PGF1alpha/20:0); PA(6 keto-PGF1alpha/20:1(11Z)); PA(6 keto-PGF1alpha/20:2(11Z,14Z)); PA(6 keto-PGF1alpha/20:3(5Z,8Z,11Z)); PA(6 keto-PGF1alpha/20:3(8Z,11Z,14Z)); PA(6 keto-PGF1alpha/20:4(5Z,8Z,11Z,14Z)); PA(6 keto-PGF1alpha/20:4(8Z,11Z,14Z,17Z)); PA(6 keto-PGF1alpha/20:5(5Z,8Z,11Z,14Z,17Z)); PA(6 keto-PGF1alpha/21:0); PA(6 keto-PGF1alpha/22:0); PA(6 keto-PGF1alpha/22:1(13Z)); PA(6 keto-PGF1alpha/22:2(13Z,16Z)); PA(6 keto-PGF1alpha/22:4(7Z,10Z,13Z,16Z)); PA(6 keto-PGF1alpha/22:5(4Z,7Z,10Z,13Z,16Z)); PA(6 keto-PGF1alpha/22:5(7Z,10Z,13Z,16Z,19Z)); PA(6 keto-PGF1alpha/22:6(4Z,7Z,10Z,13Z,16Z,19Z)); PA(6 keto-PGF1alpha/24:0); PA(6 keto-PGF1alpha/24:1(15Z)); PA(6 keto-PGF1alpha/2:0); PA(6 keto-PGF1alpha/8:0); PA(6 keto-PGF1alpha/a-13:0); PA(6 keto-PGF1alpha/a-15:0); PA(6 keto-PGF1alpha/a-17:0); PA(6 keto-PGF1alpha/a-21:0); PA(6 keto-PGF1alpha/a-25:0); PA(6 keto-PGF1alpha/i-12:0); PA(6 keto-PGF1alpha/i-13:0); PA(6 keto-PGF1alpha/i-14:0); PA(6 keto-PGF1alpha/i-15:0); PA(6 keto-PGF1alpha/i-16:0); PA(6 keto-PGF1alpha/i-17:0); PA(6 keto-PGF1alpha/i-18:0); PA(6 keto-PGF1alpha/i-19:0); PA(6 keto-PGF1alpha/i-20:0); PA(6 keto-PGF1alpha/i-21:0); PA(6 keto-PGF1alpha/i-22:0); PA(6 keto-PGF1alpha/i-24:0); PA(6 keto-PGF1alpha/P-16:0); PA(8:0/10:0); PA(8:0/12:0); PA(8:0/13:0); PA(8:0/14:0); PA(8:0/15:0); PA(8:0/16:0); PA(8:0/17:0); PA(8:0/18:0); PA(8:0/18:1(12Z)-2OH(9,10)); PA(8:0/18:1(12Z)-O(9S,10R)); PA(8:0/18:1(9Z)-O(12,13)); PA(8:0/18:2(10E,12Z)+=O(9)); PA(8:0/18:2(9Z,11E)+=O(13)); PA(8:0/18:3(10,12,15)-OH(9)); PA(8:0/18:3(9,11,15)-OH(13)); PA(8:0/19:0); PA(8:0/20:0); PA(8:0/20:3(5Z,11Z,14Z)-O(8,9)); PA(8:0/20:3(5Z,8Z,11Z)-O(14R,15S)); PA(8:0/20:3(5Z,8Z,14Z)-O(11S,12R)); PA(8:0/20:3(6,8,11)-OH(5)); PA(8:0/20:3(8Z,11Z,14Z)-2OH(5,6)); PA(8:0/20:3(8Z,11Z,14Z)-O(5,6)); PA(8:0/20:4(5E,8Z,12Z,14Z)-OH(11R)); PA(8:0/20:4(5Z,7E,11Z,14Z)-OH(9)); PA(8:0/20:4(5Z,8Z,10E,14Z)-OH(12S)); PA(8:0/20:4(5Z,8Z,11Z,13E)+=O(15)); PA(8:0/20:4(5Z,8Z,11Z,13E)-OH(15S)); PA(8:0/20:4(5Z,8Z,11Z,14Z)-OH(16R)); PA(8:0/20:4(5Z,8Z,11Z,14Z)-OH(17)); PA(8:0/20:4(5Z,8Z,11Z,14Z)-OH(18R)); PA(8:0/20:4(5Z,8Z,11Z,14Z)-OH(19S)); PA(8:0/20:4(5Z,8Z,11Z,14Z)-OH(20)); PA(8:0/20:4(6E,8Z,11Z,13E)-2OH(5S,15S)); PA(8:0/20:4(6E,8Z,11Z,14Z)+=O(5)); PA(8:0/20:4(6E,8Z,11Z,14Z)-OH(5S)); PA(8:0/20:4(6Z,8E,10E,14Z)-2OH(5S,12R)); PA(8:0/20:4(7E,9E,11Z,13E)-3OH(5S,6R,15S)); PA(8:0/20:4(8Z,11Z,14Z,17Z)-2OH(5S,6R)); PA(8:0/20:5(5Z,8Z,10E,14Z,17Z)-OH(12)); PA(8:0/20:5(5Z,8Z,11Z,14Z,16E)-OH(18)); PA(8:0/20:5(5Z,8Z,11Z,14Z,16E)-OH(18R)); PA(8:0/20:5(6E,8Z,11Z,14Z,17Z)-OH(5)); PA(8:0/20:5(7Z,9Z,11E,13E,17Z)-3OH(5,6,15)); PA(8:0/21:0); PA(8:0/22:0); PA(8:0/22:5(4Z,7Z,10Z,13Z,19Z)-O(16,17)); PA(8:0/22:6(4Z,7Z,10Z,12E,16Z,19Z)-OH(14)); PA(8:0/22:6(4Z,7Z,10Z,13E,15E,19Z)-OH(17)); PA(8:0/22:6(4Z,7Z,11E,13Z,15E,19Z)-2OH(10S,17)); PA(8:0/22:6(4Z,8Z,10Z,13Z,16Z,19Z)-OH(7)); PA(8:0/22:6(5Z,7Z,10Z,13Z,16Z,19Z)-OH(4)); PA(8:0/22:6(5Z,8E,10Z,13Z,15E,19Z)-2OH(7S, 17S)); PA(8:0/5-iso PGF2VI); PA(8:0/6 keto-PGF1alpha); PA(8:0/8:0); PA(8:0/a-13:0); PA(8:0/a-15:0); PA(8:0/a-17:0); PA(8:0/a-21:0); PA(8:0/a-25:0); PA(8:0/i-12:0); PA(8:0/i-13:0); PA(8:0/i-14:0); PA(8:0/i-15:0); PA(8:0/i-16:0); PA(8:0/i-17:0); PA(8:0/i-18:0); PA(8:0/i-19:0); PA(8:0/i-20:0); PA(8:0/i-21:0); PA(8:0/i-22:0); PA(8:0/i-24:0); PA(8:0/LTE4); PA(8:0/PGD1); PA(8:0/PGD2); PA(8:0/PGE1); PA(8:0/PGE2); PA(8:0/PGF1alpha); PA(8:0/PGF2alpha); PA(8:0/PGJ2); PA(8:0/TXB2); PA(a-13:0/18:1(12Z)-2OH(9,10)); PA(a-13:0/18:1(12Z)-O(9S,10R)); PA(a-13:0/18:1(9Z)-O(12,13)); PA(a-13:0/18:2(10E,12Z)+=O(9)); PA(a-13:0/18:2(9Z,11E)+=O(13)); PA(a-13:0/18:2(9Z,11Z)); PA(a-13:0/18:3(10,12,15)-OH(9)); PA(a-13:0/18:3(9,11,15)-OH(13)); PA(a-13:0/20:3(5Z,11Z,14Z)-O(8,9)); PA(a-13:0/20:3(5Z,8Z,11Z)-O(14R,15S)); PA(a-13:0/20:3(5Z,8Z,14Z)-O(11S,12R)); PA(a-13:0/20:3(6,8,11)-OH(5)); PA(a-13:0/20:3(8Z,11Z,14Z)-2OH(5,6)); PA(a-13:0/20:3(8Z,11Z,14Z)-O(5,6)); PA(a-13:0/20:4(5E,8Z,12Z,14Z)-OH(11R)); PA(a-13:0/20:4(5Z,7E,11Z,14Z)-OH(9)); PA(a-13:0/20:4(5Z,8Z,10E,14Z)-OH(12S)); PA(a-13:0/20:4(5Z,8Z,11Z,13E)+=O(15)); PA(a-13:0/20:4(5Z,8Z,11Z,13E)-OH(15S)); PA(a-13:0/20:4(5Z,8Z,11Z,14Z)-OH(16R)); PA(a-13:0/20:4(5Z,8Z,11Z,14Z)-OH(17)); PA(a-13:0/20:4(5Z,8Z,11Z,14Z)-OH(18R)); PA(a-13:0/20:4(5Z,8Z,11Z,14Z)-OH(19S)); PA(a-13:0/20:4(5Z,8Z,11Z,14Z)-OH(20)); PA(a-13:0/20:4(6E,8Z,11Z,13E)-2OH(5S,15S)); PA(a-13:0/20:4(6E,8Z,11Z,14Z)+=O(5)); PA(a-13:0/20:4(6E,8Z,11Z,14Z)-OH(5S)); PA(a-13:0/20:4(6Z,8E,10E,14Z)-2OH(5S,12R)); PA(a-13:0/20:4(7E,9E,11Z,13E)-3OH(5S,6R,15S)); PA(a-13:0/20:4(8Z,11Z,14Z,17Z)-2OH(5S,6R)); PA(a-13:0/20:5(5Z,8Z,10E,14Z,17Z)-OH(12)); PA(a-13:0/20:5(5Z,8Z,11Z,14Z,16E)-OH(18)); PA(a-13:0/20:5(5Z,8Z,11Z,14Z,16E)-OH(18R)); PA(a-13:0/20:5(6E,8Z,11Z,14Z,17Z)-OH(5)); PA(a-13:0/20:5(7Z,9Z,11E,13E,17Z)-3OH(5,6,15)); PA(a-13:0/22:5(4Z,7Z,10Z,13Z,19Z)-O(16,17)); PA(a-13:0/22:6(4Z,7Z,10Z,12E,16Z,19Z)-OH(14)); PA(a-13:0/22:6(4Z,7Z,10Z,13E,15E,19Z)-OH(17)); PA(a-13:0/22:6(4Z,7Z,11E,13Z,15E,19Z)-2OH(10S,17)); PA(a-13:0/22:6(4Z,8Z,10Z,13Z,16Z,19Z)-OH(7)); PA(a-13:0/22:6(5Z,7Z,10Z,13Z,16Z,19Z)-OH(4)); PA(a-13:0/22:6(5Z,8E,10Z,13Z,15E,19Z)-2OH(7S, 17S)); PA(a-13:0/5-iso PGF2VI); PA(a-13:0/6 keto-PGF1alpha); PA(a-13:0/a-13:0); PA(a-13:0/a-15:0); PA(a-13:0/a-17:0); PA(a-13:0/a-21:0); PA(a-13:0/a-25:0); PA(a-13:0/i-12:0); PA(a-13:0/i-13:0); PA(a-13:0/i-14:0); PA(a-13:0/i-15:0); PA(a-13:0/i-16:0); PA(a-13:0/i-17:0); PA(a-13:0/i-18:0); PA(a-13:0/i-19:0); PA(a-13:0/i-20:0); PA(a-13:0/i-21:0); PA(a-13:0/i-22:0); PA(a-13:0/i-24:0); PA(a-13:0/LTE4); PA(a-13:0/PGD1); PA(a-13:0/PGD2); PA(a-13:0/PGE1); PA(a-13:0/PGE2); PA(a-13:0/PGF1alpha); PA(a-13:0/PGF2alpha); PA(a-13:0/PGJ2); PA(a-13:0/TXB2); PA(a-15:0/18:1(12Z)-2OH(9,10)); PA(a-15:0/18:1(12Z)-O(9S,10R)); PA(a-15:0/18:1(9Z)-O(12,13)); PA(a-15:0/18:2(10E,12Z)+=O(9)); PA(a-15:0/18:2(9Z,11E)+=O(13)); PA(a-15:0/18:3(10,12,15)-OH(9)); PA(a-15:0/18:3(9,11,15)-OH(13)); PA(a-15:0/20:3(5Z,11Z,14Z)-O(8,9)); PA(a-15:0/20:3(5Z,8Z,11Z)-O(14R,15S)); PA(a-15:0/20:3(5Z,8Z,14Z)-O(11S,12R)); PA(a-15:0/20:3(6,8,11)-OH(5)); PA(a-15:0/20:3(8Z,11Z,14Z)-2OH(5,6)); PA(a-15:0/20:3(8Z,11Z,14Z)-O(5,6)); PA(a-15:0/20:4(5E,8Z,12Z,14Z)-OH(11R)); PA(a-15:0/20:4(5Z,7E,11Z,14Z)-OH(9)); PA(a-15:0/20:4(5Z,8Z,10E,14Z)-OH(12S)); PA(a-15:0/20:4(5Z,8Z,11Z,13E)+=O(15)); PA(a-15:0/20:4(5Z,8Z,11Z,13E)-OH(15S)); PA(a-15:0/20:4(5Z,8Z,11Z,14Z)-OH(16R)); PA(a-15:0/20:4(5Z,8Z,11Z,14Z)-OH(17)); PA(a-15:0/20:4(5Z,8Z,11Z,14Z)-OH(18R)); PA(a-15:0/20:4(5Z,8Z,11Z,14Z)-OH(19S)); PA(a-15:0/20:4(5Z,8Z,11Z,14Z)-OH(20)); PA(a-15:0/20:4(6E,8Z,11Z,13E)-2OH(5S,15S)); PA(a-15:0/20:4(6E,8Z,11Z,14Z)+=O(5)); PA(a-15:0/20:4(6E,8Z,11Z,14Z)-OH(5S)); PA(a-15:0/20:4(6Z,8E,10E,14Z)-2OH(5S,12R)); PA(a-15:0/20:4(7E,9E,11Z,13E)-3OH(5S,6R,15S)); PA(a-15:0/20:4(8Z,11Z,14Z,17Z)-2OH(5S,6R)); PA(a-15:0/20:5(5Z,8Z,10E,14Z,17Z)-OH(12)); PA(a-15:0/20:5(5Z,8Z,11Z,14Z,16E)-OH(18)); PA(a-15:0/20:5(5Z,8Z,11Z,14Z,16E)-OH(18R)); PA(a-15:0/20:5(6E,8Z,11Z,14Z,17Z)-OH(5)); PA(a-15:0/20:5(7Z,9Z,11E,13E,17Z)-3OH(5,6,15)); PA(a-15:0/22:5(4Z,7Z,10Z,13Z,19Z)-O(16,17)); PA(a-15:0/22:6(4Z,7Z,10Z,12E,16Z,19Z)-OH(14)); PA(a-15:0/22:6(4Z,7Z,10Z,13E,15E,19Z)-OH(17)); PA(a-15:0/22:6(4Z,7Z,11E,13Z,15E,19Z)-2OH(10S,17)); PA(a-15:0/22:6(4Z,8Z,10Z,13Z,16Z,19Z)-OH(7)); PA(a-15:0/22:6(5Z,7Z,10Z,13Z,16Z,19Z)-OH(4)); PA(a-15:0/22:6(5Z,8E,10Z,13Z,15E,19Z)-2OH(7S, 17S)); PA(a-15:0/5-iso PGF2VI); PA(a-15:0/6 keto-PGF1alpha); PA(a-15:0/LTE4); PA(a-15:0/PGD1); PA(a-15:0/PGD2); PA(a-15:0/PGE1); PA(a-15:0/PGE2); PA(a-15:0/PGF1alpha); PA(a-15:0/PGF2alpha); PA(a-15:0/PGJ2); PA(a-15:0/TXB2); PA(a-17:0/18:1(12Z)-2OH(9,10)); PA(a-17:0/18:1(12Z)-O(9S,10R)); PA(a-17:0/18:1(9Z)-O(12,13)); PA(a-17:0/18:2(10E,12Z)+=O(9)); PA(a-17:0/18:2(9Z,11E)+=O(13)); PA(a-17:0/18:3(10,12,15)-OH(9)); PA(a-17:0/18:3(9,11,15)-OH(13)); PA(a-17:0/20:3(5Z,11Z,14Z)-O(8,9)); PA(a-17:0/20:3(5Z,8Z,11Z)-O(14R,15S)); PA(a-17:0/20:3(5Z,8Z,14Z)-O(11S,12R)); PA(a-17:0/20:3(6,8,11)-OH(5)); PA(a-17:0/20:3(8Z,11Z,14Z)-2OH(5,6)); PA(a-17:0/20:3(8Z,11Z,14Z)-O(5,6)); PA(a-17:0/20:4(5E,8Z,12Z,14Z)-OH(11R)); PA(a-17:0/20:4(5Z,7E,11Z,14Z)-OH(9)); PA(a-17:0/20:4(5Z,8Z,10E,14Z)-OH(12S)); PA(a-17:0/20:4(5Z,8Z,11Z,13E)+=O(15)); PA(a-17:0/20:4(5Z,8Z,11Z,13E)-OH(15S)); PA(a-17:0/20:4(5Z,8Z,11Z,14Z)-OH(16R)); PA(a-17:0/20:4(5Z,8Z,11Z,14Z)-OH(17)); PA(a-17:0/20:4(5Z,8Z,11Z,14Z)-OH(18R)); PA(a-17:0/20:4(5Z,8Z,11Z,14Z)-OH(19S)); PA(a-17:0/20:4(5Z,8Z,11Z,14Z)-OH(20)); PA(a-17:0/20:4(6E,8Z,11Z,13E)-2OH(5S,15S)); PA(a-17:0/20:4(6E,8Z,11Z,14Z)+=O(5)); PA(a-17:0/20:4(6E,8Z,11Z,14Z)-OH(5S)); PA(a-17:0/20:4(6Z,8E,10E,14Z)-2OH(5S,12R)); PA(a-17:0/20:4(7E,9E,11Z,13E)-3OH(5S,6R,15S)); PA(a-17:0/20:4(8Z,11Z,14Z,17Z)-2OH(5S,6R)); PA(a-17:0/20:5(5Z,8Z,10E,14Z,17Z)-OH(12)); PA(a-17:0/20:5(5Z,8Z,11Z,14Z,16E)-OH(18)); PA(a-17:0/20:5(5Z,8Z,11Z,14Z,16E)-OH(18R)); PA(a-17:0/20:5(6E,8Z,11Z,14Z,17Z)-OH(5)); PA(a-17:0/20:5(7Z,9Z,11E,13E,17Z)-3OH(5,6,15)); PA(a-17:0/22:5(4Z,7Z,10Z,13Z,19Z)-O(16,17)); PA(a-17:0/22:6(4Z,7Z,10Z,12E,16Z,19Z)-OH(14)); PA(a-17:0/22:6(4Z,7Z,10Z,13E,15E,19Z)-OH(17)); PA(a-17:0/22:6(4Z,7Z,11E,13Z,15E,19Z)-2OH(10S,17)); PA(a-17:0/22:6(4Z,8Z,10Z,13Z,16Z,19Z)-OH(7)); PA(a-17:0/22:6(5Z,7Z,10Z,13Z,16Z,19Z)-OH(4)); PA(a-17:0/22:6(5Z,8E,10Z,13Z,15E,19Z)-2OH(7S, 17S)); PA(a-17:0/5-iso PGF2VI); PA(a-17:0/6 keto-PGF1alpha); PA(a-17:0/LTE4); PA(a-17:0/PGD1); PA(a-17:0/PGD2); PA(a-17:0/PGE1); PA(a-17:0/PGE2); PA(a-17:0/PGF1alpha); PA(a-17:0/PGF2alpha); PA(a-17:0/PGJ2); PA(a-17:0/TXB2); PA(a-21:0/10:0); PA(a-21:0/12:0); PA(a-21:0/13:0); PA(a-21:0/14:0); PA(a-21:0/15:0); PA(a-21:0/16:0); PA(a-21:0/17:0); PA(a-21:0/18:0); PA(a-21:0/18:1(12Z)-2OH(9,10)); PA(a-21:0/18:1(12Z)-O(9S,10R)); PA(a-21:0/18:1(9Z)-O(12,13)); PA(a-21:0/18:2(10E,12Z)+=O(9)); PA(a-21:0/18:2(9Z,11E)+=O(13)); PA(a-21:0/18:3(10,12,15)-OH(9)); PA(a-21:0/18:3(9,11,15)-OH(13)); PA(a-21:0/19:0); PA(a-21:0/20:0); PA(a-21:0/20:3(5Z,11Z,14Z)-O(8,9)); PA(a-21:0/20:3(5Z,8Z,11Z)-O(14R,15S)); PA(a-21:0/20:3(5Z,8Z,14Z)-O(11S,12R)); PA(a-21:0/20:3(6,8,11)-OH(5)); PA(a-21:0/20:3(8Z,11Z,14Z)-2OH(5,6)); PA(a-21:0/20:3(8Z,11Z,14Z)-O(5,6)); PA(a-21:0/20:4(5E,8Z,12Z,14Z)-OH(11R)); PA(a-21:0/20:4(5Z,7E,11Z,14Z)-OH(9)); PA(a-21:0/20:4(5Z,8Z,10E,14Z)-OH(12S)); PA(a-21:0/20:4(5Z,8Z,11Z,13E)+=O(15)); PA(a-21:0/20:4(5Z,8Z,11Z,13E)-OH(15S)); PA(a-21:0/20:4(5Z,8Z,11Z,14Z)-OH(16R)); PA(a-21:0/20:4(5Z,8Z,11Z,14Z)-OH(17)); PA(a-21:0/20:4(5Z,8Z,11Z,14Z)-OH(18R)); PA(a-21:0/20:4(5Z,8Z,11Z,14Z)-OH(19S)); PA(a-21:0/20:4(5Z,8Z,11Z,14Z)-OH(20)); PA(a-21:0/20:4(6E,8Z,11Z,13E)-2OH(5S,15S)); PA(a-21:0/20:4(6E,8Z,11Z,14Z)+=O(5)); PA(a-21:0/20:4(6E,8Z,11Z,14Z)-OH(5S)); PA(a-21:0/20:4(6Z,8E,10E,14Z)-2OH(5S,12R)); PA(a-21:0/20:4(7E,9E,11Z,13E)-3OH(5S,6R,15S)); PA(a-21:0/20:4(8Z,11Z,14Z,17Z)-2OH(5S,6R)); PA(a-21:0/20:5(5Z,8Z,10E,14Z,17Z)-OH(12)); PA(a-21:0/20:5(5Z,8Z,11Z,14Z,16E)-OH(18)); PA(a-21:0/20:5(5Z,8Z,11Z,14Z,16E)-OH(18R)); PA(a-21:0/20:5(6E,8Z,11Z,14Z,17Z)-OH(5)); PA(a-21:0/20:5(7Z,9Z,11E,13E,17Z)-3OH(5,6,15)); PA(a-21:0/21:0); PA(a-21:0/22:0); PA(a-21:0/22:5(4Z,7Z,10Z,13Z,19Z)-O(16,17)); PA(a-21:0/22:6(4Z,7Z,10Z,12E,16Z,19Z)-OH(14)); PA(a-21:0/22:6(4Z,7Z,10Z,13E,15E,19Z)-OH(17)); PA(a-21:0/22:6(4Z,7Z,11E,13Z,15E,19Z)-2OH(10S,17)); PA(a-21:0/22:6(4Z,8Z,10Z,13Z,16Z,19Z)-OH(7)); PA(a-21:0/22:6(5Z,7Z,10Z,13Z,16Z,19Z)-OH(4)); PA(a-21:0/22:6(5Z,8E,10Z,13Z,15E,19Z)-2OH(7S, 17S)); PA(a-21:0/5-iso PGF2VI); PA(a-21:0/6 keto-PGF1alpha); PA(a-21:0/8:0); PA(a-21:0/a-13:0); PA(a-21:0/a-15:0); PA(a-21:0/a-17:0); PA(a-21:0/a-21:0); PA(a-21:0/a-25:0); PA(a-21:0/i-12:0); PA(a-21:0/i-13:0); PA(a-21:0/i-14:0); PA(a-21:0/i-15:0); PA(a-21:0/i-16:0); PA(a-21:0/i-17:0); PA(a-21:0/i-18:0); PA(a-21:0/i-19:0); PA(a-21:0/i-20:0); PA(a-21:0/i-21:0); PA(a-21:0/i-22:0); PA(a-21:0/i-24:0); PA(a-21:0/LTE4); PA(a-21:0/PGD1); PA(a-21:0/PGD2); PA(a-21:0/PGE1); PA(a-21:0/PGE2); PA(a-21:0/PGF1alpha); PA(a-21:0/PGF2alpha); PA(a-21:0/PGJ2); PA(a-21:0/TXB2); PA(a-25:0/10:0); PA(a-25:0/12:0); PA(a-25:0/13:0); PA(a-25:0/14:0); PA(a-25:0/15:0); PA(a-25:0/16:0); PA(a-25:0/17:0); PA(a-25:0/18:0); PA(a-25:0/18:1(12Z)-2OH(9,10)); PA(a-25:0/18:1(12Z)-O(9S,10R)); PA(a-25:0/18:1(9Z)-O(12,13)); PA(a-25:0/18:2(10E,12Z)+=O(9)); PA(a-25:0/18:2(9Z,11E)+=O(13)); PA(a-25:0/18:3(10,12,15)-OH(9)); PA(a-25:0/18:3(9,11,15)-OH(13)); PA(a-25:0/19:0); PA(a-25:0/20:0); PA(a-25:0/20:3(5Z,11Z,14Z)-O(8,9)); PA(a-25:0/20:3(5Z,8Z,11Z)-O(14R,15S)); PA(a-25:0/20:3(5Z,8Z,14Z)-O(11S,12R)); PA(a-25:0/20:3(6,8,11)-OH(5)); PA(a-25:0/20:3(8Z,11Z,14Z)-2OH(5,6)); PA(a-25:0/20:3(8Z,11Z,14Z)-O(5,6)); PA(a-25:0/20:4(5E,8Z,12Z,14Z)-OH(11R)); PA(a-25:0/20:4(5Z,7E,11Z,14Z)-OH(9)); PA(a-25:0/20:4(5Z,8Z,10E,14Z)-OH(12S)); PA(a-25:0/20:4(5Z,8Z,11Z,13E)+=O(15)); PA(a-25:0/20:4(5Z,8Z,11Z,13E)-OH(15S)); PA(a-25:0/20:4(5Z,8Z,11Z,14Z)-OH(16R)); PA(a-25:0/20:4(5Z,8Z,11Z,14Z)-OH(17)); PA(a-25:0/20:4(5Z,8Z,11Z,14Z)-OH(18R)); PA(a-25:0/20:4(5Z,8Z,11Z,14Z)-OH(19S)); PA(a-25:0/20:4(5Z,8Z,11Z,14Z)-OH(20)); PA(a-25:0/20:4(6E,8Z,11Z,13E)-2OH(5S,15S)); PA(a-25:0/20:4(6E,8Z,11Z,14Z)+=O(5)); PA(a-25:0/20:4(6E,8Z,11Z,14Z)-OH(5S)); PA(a-25:0/20:4(6Z,8E,10E,14Z)-2OH(5S,12R)); PA(a-25:0/20:4(7E,9E,11Z,13E)-3OH(5S,6R,15S)); PA(a-25:0/20:4(8Z,11Z,14Z,17Z)-2OH(5S,6R)); PA(a-25:0/20:5(5Z,8Z,10E,14Z,17Z)-OH(12)); PA(a-25:0/20:5(5Z,8Z,11Z,14Z,16E)-OH(18)); PA(a-25:0/20:5(5Z,8Z,11Z,14Z,16E)-OH(18R)); PA(a-25:0/20:5(6E,8Z,11Z,14Z,17Z)-OH(5)); PA(a-25:0/20:5(7Z,9Z,11E,13E,17Z)-3OH(5,6,15)); PA(a-25:0/21:0); PA(a-25:0/22:0); PA(a-25:0/22:5(4Z,7Z,10Z,13Z,19Z)-O(16,17)); PA(a-25:0/22:6(4Z,7Z,10Z,12E,16Z,19Z)-OH(14)); PA(a-25:0/22:6(4Z,7Z,10Z,13E,15E,19Z)-OH(17)); PA(a-25:0/22:6(4Z,7Z,11E,13Z,15E,19Z)-2OH(10S,17)); PA(a-25:0/22:6(4Z,8Z,10Z,13Z,16Z,19Z)-OH(7)); PA(a-25:0/22:6(5Z,7Z,10Z,13Z,16Z,19Z)-OH(4)); PA(a-25:0/22:6(5Z,8E,10Z,13Z,15E,19Z)-2OH(7S, 17S)); PA(a-25:0/5-iso PGF2VI); PA(a-25:0/6 keto-PGF1alpha); PA(a-25:0/8:0); PA(a-25:0/a-13:0); PA(a-25:0/a-15:0); PA(a-25:0/a-17:0); PA(a-25:0/a-21:0); PA(a-25:0/a-25:0); PA(a-25:0/i-12:0); PA(a-25:0/i-13:0); PA(a-25:0/i-14:0); PA(a-25:0/i-15:0); PA(a-25:0/i-16:0); PA(a-25:0/i-17:0); PA(a-25:0/i-18:0); PA(a-25:0/i-19:0); PA(a-25:0/i-20:0); PA(a-25:0/i-21:0); PA(a-25:0/i-22:0); PA(a-25:0/i-24:0); PA(a-25:0/LTE4); PA(a-25:0/PGD1); PA(a-25:0/PGD2); PA(a-25:0/PGE1); PA(a-25:0/PGE2); PA(a-25:0/PGF1alpha); PA(a-25:0/PGF2alpha); PA(a-25:0/PGJ2); PA(a-25:0/TXB2); PA(i-12:0/18:1(12Z)-2OH(9,10)); PA(i-12:0/18:1(12Z)-O(9S,10R)); PA(i-12:0/18:1(9Z)-O(12,13)); PA(i-12:0/18:2(10E,12Z)+=O(9)); PA(i-12:0/18:2(9Z,11E)+=O(13)); PA(i-12:0/18:2(9Z,11Z)); PA(i-12:0/18:3(10,12,15)-OH(9)); PA(i-12:0/18:3(9,11,15)-OH(13)); PA(i-12:0/20:3(5Z,11Z,14Z)-O(8,9)); PA(i-12:0/20:3(5Z,8Z,11Z)-O(14R,15S)); PA(i-12:0/20:3(5Z,8Z,14Z)-O(11S,12R)); PA(i-12:0/20:3(6,8,11)-OH(5)); PA(i-12:0/20:3(8Z,11Z,14Z)-2OH(5,6)); PA(i-12:0/20:3(8Z,11Z,14Z)-O(5,6)); PA(i-12:0/20:4(5E,8Z,12Z,14Z)-OH(11R)); PA(i-12:0/20:4(5Z,7E,11Z,14Z)-OH(9)); PA(i-12:0/20:4(5Z,8Z,10E,14Z)-OH(12S)); PA(i-12:0/20:4(5Z,8Z,11Z,13E)+=O(15)); PA(i-12:0/20:4(5Z,8Z,11Z,13E)-OH(15S)); PA(i-12:0/20:4(5Z,8Z,11Z,14Z)-OH(16R)); PA(i-12:0/20:4(5Z,8Z,11Z,14Z)-OH(17)); PA(i-12:0/20:4(5Z,8Z,11Z,14Z)-OH(18R)); PA(i-12:0/20:4(5Z,8Z,11Z,14Z)-OH(19S)); PA(i-12:0/20:4(5Z,8Z,11Z,14Z)-OH(20)); PA(i-12:0/20:4(6E,8Z,11Z,13E)-2OH(5S,15S)); PA(i-12:0/20:4(6E,8Z,11Z,14Z)+=O(5)); PA(i-12:0/20:4(6E,8Z,11Z,14Z)-OH(5S)); PA(i-12:0/20:4(6Z,8E,10E,14Z)-2OH(5S,12R)); PA(i-12:0/20:4(7E,9E,11Z,13E)-3OH(5S,6R,15S)); PA(i-12:0/20:4(8Z,11Z,14Z,17Z)-2OH(5S,6R)); PA(i-12:0/20:5(5Z,8Z,10E,14Z,17Z)-OH(12)); PA(i-12:0/20:5(5Z,8Z,11Z,14Z,16E)-OH(18)); PA(i-12:0/20:5(5Z,8Z,11Z,14Z,16E)-OH(18R)); PA(i-12:0/20:5(6E,8Z,11Z,14Z,17Z)-OH(5)); PA(i-12:0/20:5(7Z,9Z,11E,13E,17Z)-3OH(5,6,15)); PA(i-12:0/22:5(4Z,7Z,10Z,13Z,19Z)-O(16,17)); PA(i-12:0/22:6(4Z,7Z,10Z,12E,16Z,19Z)-OH(14)); PA(i-12:0/22:6(4Z,7Z,10Z,13E,15E,19Z)-OH(17)); PA(i-12:0/22:6(4Z,7Z,11E,13Z,15E,19Z)-2OH(10S,17)); PA(i-12:0/22:6(4Z,8Z,10Z,13Z,16Z,19Z)-OH(7)); PA(i-12:0/22:6(5Z,7Z,10Z,13Z,16Z,19Z)-OH(4)); PA(i-12:0/22:6(5Z,8E,10Z,13Z,15E,19Z)-2OH(7S, 17S)); PA(i-12:0/5-iso PGF2VI); PA(i-12:0/6 keto-PGF1alpha); PA(i-12:0/a-13:0); PA(i-12:0/a-15:0); PA(i-12:0/a-17:0); PA(i-12:0/a-21:0); PA(i-12:0/a-25:0); PA(i-12:0/i-12:0); PA(i-12:0/i-13:0); PA(i-12:0/i-14:0); PA(i-12:0/i-15:0); PA(i-12:0/i-16:0); PA(i-12:0/i-17:0); PA(i-12:0/i-18:0); PA(i-12:0/i-19:0); PA(i-12:0/i-20:0); PA(i-12:0/i-21:0); PA(i-12:0/i-22:0); PA(i-12:0/i-24:0); PA(i-12:0/LTE4); PA(i-12:0/PGD1); PA(i-12:0/PGD2); PA(i-12:0/PGE1); PA(i-12:0/PGE2); PA(i-12:0/PGF1alpha); PA(i-12:0/PGF2alpha); PA(i-12:0/PGJ2); PA(i-12:0/TXB2); PA(i-13:0/18:1(12Z)-2OH(9,10)); PA(i-13:0/18:1(12Z)-O(9S,10R)); PA(i-13:0/18:1(9Z)-O(12,13)); PA(i-13:0/18:2(10E,12Z)+=O(9)); PA(i-13:0/18:2(9Z,11E)+=O(13)); PA(i-13:0/18:2(9Z,11Z)); PA(i-13:0/18:3(10,12,15)-OH(9)); PA(i-13:0/18:3(9,11,15)-OH(13)); PA(i-13:0/20:3(5Z,11Z,14Z)-O(8,9)); PA(i-13:0/20:3(5Z,8Z,11Z)-O(14R,15S)); PA(i-13:0/20:3(5Z,8Z,14Z)-O(11S,12R)); PA(i-13:0/20:3(6,8,11)-OH(5)); PA(i-13:0/20:3(8Z,11Z,14Z)-2OH(5,6)); PA(i-13:0/20:3(8Z,11Z,14Z)-O(5,6)); PA(i-13:0/20:4(5E,8Z,12Z,14Z)-OH(11R)); PA(i-13:0/20:4(5Z,7E,11Z,14Z)-OH(9)); PA(i-13:0/20:4(5Z,8Z,10E,14Z)-OH(12S)); PA(i-13:0/20:4(5Z,8Z,11Z,13E)+=O(15)); PA(i-13:0/20:4(5Z,8Z,11Z,13E)-OH(15S)); PA(i-13:0/20:4(5Z,8Z,11Z,14Z)-OH(16R)); PA(i-13:0/20:4(5Z,8Z,11Z,14Z)-OH(17)); PA(i-13:0/20:4(5Z,8Z,11Z,14Z)-OH(18R)); PA(i-13:0/20:4(5Z,8Z,11Z,14Z)-OH(19S)); PA(i-13:0/20:4(5Z,8Z,11Z,14Z)-OH(20)); PA(i-13:0/20:4(6E,8Z,11Z,13E)-2OH(5S,15S)); PA(i-13:0/20:4(6E,8Z,11Z,14Z)+=O(5)); PA(i-13:0/20:4(6E,8Z,11Z,14Z)-OH(5S)); PA(i-13:0/20:4(6Z,8E,10E,14Z)-2OH(5S,12R)); PA(i-13:0/20:4(7E,9E,11Z,13E)-3OH(5S,6R,15S)); PA(i-13:0/20:4(8Z,11Z,14Z,17Z)-2OH(5S,6R)); PA(i-13:0/20:5(7Z,9Z,11E,13E,17Z)-3OH(5,6,15)); PA(i-13:0/22:5(4Z,7Z,10Z,13Z,19Z)-O(16,17)); PA(i-13:0/22:6(4Z,7Z,10Z,12E,16Z,19Z)-OH(14)); PA(i-13:0/22:6(4Z,7Z,10Z,13E,15E,19Z)-OH(17)); PA(i-13:0/22:6(4Z,7Z,11E,13Z,15E,19Z)-2OH(10S,17)); PA(i-13:0/22:6(4Z,8Z,10Z,13Z,16Z,19Z)-OH(7)); PA(i-13:0/22:6(5Z,7Z,10Z,13Z,16Z,19Z)-OH(4)); PA(i-13:0/22:6(5Z,8E,10Z,13Z,15E,19Z)-2OH(7S, 17S)); PA(i-13:0/5-iso PGF2VI); PA(i-13:0/6 keto-PGF1alpha); PA(i-13:0/a-13:0); PA(i-13:0/a-15:0); PA(i-13:0/a-17:0); PA(i-13:0/a-21:0); PA(i-13:0/a-25:0); PA(i-13:0/i-12:0); PA(i-13:0/i-13:0); PA(i-13:0/i-14:0); PA(i-13:0/i-15:0); PA(i-13:0/i-16:0); PA(i-13:0/i-17:0); PA(i-13:0/i-18:0); PA(i-13:0/i-19:0); PA(i-13:0/i-20:0); PA(i-13:0/i-21:0); PA(i-13:0/i-22:0); PA(i-13:0/i-24:0); PA(i-13:0/LTE4); PA(i-13:0/PGD1); PA(i-13:0/PGD2); PA(i-13:0/PGE1); PA(i-13:0/PGE2); PA(i-13:0/PGF1alpha); PA(i-13:0/PGF2alpha); PA(i-13:0/PGJ2); PA(i-13:0/TXB2); PA(i-14:0/18:1(12Z)-2OH(9,10)); PA(i-14:0/18:1(12Z)-O(9S,10R)); PA(i-14:0/18:1(9Z)-O(12,13)); PA(i-14:0/18:2(10E,12Z)+=O(9)); PA(i-14:0/18:2(9Z,11E)+=O(13)); PA(i-14:0/18:3(10,12,15)-OH(9)); PA(i-14:0/18:3(9,11,15)-OH(13)); PA(i-14:0/20:3(5Z,11Z,14Z)-O(8,9)); PA(i-14:0/20:3(5Z,8Z,11Z)-O(14R,15S)); PA(i-14:0/20:3(5Z,8Z,14Z)-O(11S,12R)); PA(i-14:0/20:3(6,8,11)-OH(5)); PA(i-14:0/20:3(8Z,11Z,14Z)-2OH(5,6)); PA(i-14:0/20:3(8Z,11Z,14Z)-O(5,6)); PA(i-14:0/20:4(5E,8Z,12Z,14Z)-OH(11R)); PA(i-14:0/20:4(5Z,7E,11Z,14Z)-OH(9)); PA(i-14:0/20:4(5Z,8Z,10E,14Z)-OH(12S)); PA(i-14:0/20:4(5Z,8Z,11Z,13E)+=O(15)); PA(i-14:0/20:4(5Z,8Z,11Z,13E)-OH(15S)); PA(i-14:0/20:4(5Z,8Z,11Z,14Z)-OH(16R)); PA(i-14:0/20:4(5Z,8Z,11Z,14Z)-OH(17)); PA(i-14:0/20:4(5Z,8Z,11Z,14Z)-OH(18R)); PA(i-14:0/20:4(5Z,8Z,11Z,14Z)-OH(19S)); PA(i-14:0/20:4(5Z,8Z,11Z,14Z)-OH(20)); PA(i-14:0/20:4(6E,8Z,11Z,13E)-2OH(5S,15S)); PA(i-14:0/20:4(6E,8Z,11Z,14Z)+=O(5)); PA(i-14:0/20:4(6E,8Z,11Z,14Z)-OH(5S)); PA(i-14:0/20:4(6Z,8E,10E,14Z)-2OH(5S,12R)); PA(i-14:0/20:4(7E,9E,11Z,13E)-3OH(5S,6R,15S)); PA(i-14:0/20:4(8Z,11Z,14Z,17Z)-2OH(5S,6R)); PA(i-14:0/20:5(5Z,8Z,10E,14Z,17Z)-OH(12)); PA(i-14:0/20:5(5Z,8Z,11Z,14Z,16E)-OH(18)); PA(i-14:0/20:5(5Z,8Z,11Z,14Z,16E)-OH(18R)); PA(i-14:0/20:5(6E,8Z,11Z,14Z,17Z)-OH(5)); PA(i-14:0/20:5(7Z,9Z,11E,13E,17Z)-3OH(5,6,15)); PA(i-14:0/22:5(4Z,7Z,10Z,13Z,19Z)-O(16,17)); PA(i-14:0/22:6(4Z,7Z,10Z,12E,16Z,19Z)-OH(14)); PA(i-14:0/22:6(4Z,7Z,10Z,13E,15E,19Z)-OH(17)); PA(i-14:0/22:6(4Z,7Z,11E,13Z,15E,19Z)-2OH(10S,17)); PA(i-14:0/22:6(4Z,8Z,10Z,13Z,16Z,19Z)-OH(7)); PA(i-14:0/22:6(5Z,7Z,10Z,13Z,16Z,19Z)-OH(4)); PA(i-14:0/22:6(5Z,8E,10Z,13Z,15E,19Z)-2OH(7S, 17S)); PA(i-14:0/5-iso PGF2VI); PA(i-14:0/6 keto-PGF1alpha); PA(i-14:0/a-13:0); PA(i-14:0/a-15:0); PA(i-14:0/a-17:0); PA(i-14:0/i-12:0); PA(i-14:0/i-13:0); PA(i-14:0/i-14:0); PA(i-14:0/i-15:0); PA(i-14:0/i-16:0); PA(i-14:0/i-17:0); PA(i-14:0/LTE4); PA(i-14:0/PGD1); PA(i-14:0/PGD2); PA(i-14:0/PGE1); PA(i-14:0/PGE2); PA(i-14:0/PGF1alpha); PA(i-14:0/PGF2alpha); PA(i-14:0/PGJ2); PA(i-14:0/TXB2); PA(i-15:0/18:1(12Z)-2OH(9,10)); PA(i-15:0/18:1(12Z)-O(9S,10R)); PA(i-15:0/18:1(9Z)-O(12,13)); PA(i-15:0/18:2(10E,12Z)+=O(9)); PA(i-15:0/18:2(9Z,11E)+=O(13)); PA(i-15:0/18:3(10,12,15)-OH(9)); PA(i-15:0/18:3(9,11,15)-OH(13)); PA(i-15:0/20:3(5Z,11Z,14Z)-O(8,9)); PA(i-15:0/20:3(5Z,8Z,11Z)-O(14R,15S)); PA(i-15:0/20:3(5Z,8Z,14Z)-O(11S,12R)); PA(i-15:0/20:3(6,8,11)-OH(5)); PA(i-15:0/20:3(8Z,11Z,14Z)-2OH(5,6)); PA(i-15:0/20:3(8Z,11Z,14Z)-O(5,6)); PA(i-15:0/20:4(5E,8Z,12Z,14Z)-OH(11R)); PA(i-15:0/20:4(5Z,7E,11Z,14Z)-OH(9)); PA(i-15:0/20:4(5Z,8Z,10E,14Z)-OH(12S)); PA(i-15:0/20:4(5Z,8Z,11Z,13E)+=O(15)); PA(i-15:0/20:4(5Z,8Z,11Z,13E)-OH(15S)); PA(i-15:0/20:4(5Z,8Z,11Z,14Z)-OH(16R)); PA(i-15:0/20:4(5Z,8Z,11Z,14Z)-OH(17)); PA(i-15:0/20:4(5Z,8Z,11Z,14Z)-OH(18R))

Protein: Lipid phosphate phosphohydrolase 3 (gene PPAP2B, UniProt O14495, HMDBP00242, locus 1p32.2); also called PAP-2b, PAP2-beta, PAP2b, Phosphatidate phosphohydrolase type 2b, Phosphatidic acid phosphatase 2b, VCIP, Vascular endothelial growth factor and type I collagen-inducible protein (part 12 of 13)